EMBL GEMs Lactobacillus fermentum IFO 3956: Tyrosine, Tryptophan, and Phenylalanine Metabolism
Organism: Lactobacillus fermentum IFO 3956
10 reactions and 11 genes.
The model file names no subsystems; reactions are grouped by the subsystem or pathway that their identifiers have in BiGG, VMH, KEGG or MetaCyc, so a group may be only a fragment of its pathway.

- H+ + Indolepyruvate <-> CO2 + Indole 3 acetaldehyde in the cytosol. Indole 3 pyruvate decarboxylase (EC 4.1.1.74), no gene assigned.
- 2-Oxoglutarate + L-Phenylalanine <-> L-Glutamate + Phenylpyruvate in the cytosol. Phenylalanine transaminase (EC 2.6.1.9), encoded by WP_003686549.1 or FA028_RS09595 or WP_012391116.1 or WP_012391119.1 or WP_012391286.1 or WP_012391321.1.
- 2-Oxoglutarate + L-Tyrosine <-> 3-(4-Hydroxyphenyl)pyruvate + L-Glutamate in the cytosol. Tyrosine transaminase (EC 2.6.1.1, 2.6.1.5, 2.6.1.57), encoded by WP_003686549.1 or FA028_RS09595 or WP_012391116.1 or WP_012391119.1 or WP_012391321.1.
- CoA + Phenylpyruvate + Ferredoxin (oxidized form 4:2) <-> CO2 + H+ + Phenylacetyl-CoA + Ferredoxin (reduced form 4:2) in the cytosol. Indolepyruvate ferredoxin oxidoreductase (phenylpyvurate), no gene assigned.
- ATP + Shikimate -> ADP + H+ + Shikimate 5-phosphate in the cytosol. Shikimate kinase (EC 2.7.1.71), encoded by WP_012391350.1.
- Phosphoenolpyruvate + Shikimate 5-phosphate <-> 5-O-(1-Carboxyvinyl)-3-phosphoshikimate + Phosphate in the cytosol. 3-phosphoshikimate 1-carboxyvinyltransferase (EC 2.5.1.19), encoded by WP_012391352.1.
- 5-O-(1-Carboxyvinyl)-3-phosphoshikimate -> Chorismate + Phosphate in the cytosol. Chorismate synthase (EC 4.2.3.5), encoded by WP_012391353.1.
- Chorismate -> Prephenate in the cytosol. Chorismate mutase (EC 5.4.99.5), encoded by WP_021816210.1.
- NAD+ + Prephenate -> 3-(4-Hydroxyphenyl)pyruvate + CO2 + NADH in the cytosol. Prephenate dehydrogenase (EC 1.3.1.12), encoded by WP_012391351.1 or WP_012391352.1 or WP_021816210.1.
- H+ + Prephenate -> CO2 + H2O + Phenylpyruvate in the cytosol. Prephenate dehydratase (EC 4.2.1.91), encoded by WP_021816210.1.

Genes: WP_021816210.1, WP_012391353.1, WP_003686549.1, FA028_RS09595, WP_012391116.1, WP_012391119.1, WP_012391286.1, WP_012391321.1, WP_012391351.1, WP_012391352.1, WP_012391350.1